One subsystem of AGORA2 Acinetobacter baumannii ABNIH15, a genome-scale metabolic model of Acinetobacter baumannii ABNIH15, version 2.01: 13 reactions and 14 genes.

1. 4-amino-5-hydroxymethyl-2-methylpyrimidine synthetase
   5-amino-1-(5-phospho-D-ribosyl)imidazole + H2O -> 4-Amino-5-hydroxymethyl-2-methylpyrimidine + glycolaldehyde + 0.5 O2 + phosphate  (cytosol)
   Genes: ABNIH15_RS25680

2. hydroxymethylpyrimidine kinase (ATP), EC 2.7.1.49
   4-Amino-5-hydroxymethyl-2-methylpyrimidine + ATP -> 4-Amino-2-methyl-5-phosphomethylpyrimidine + ADP + H+  (cytosol)
   Genes: ABNIH15_RS31355

3. phosphomethylpyrimidine kinase, EC 2.7.4.7
   4-Amino-2-methyl-5-phosphomethylpyrimidine + ATP -> 2-Methyl-4-amino-5-hydroxymethylpyrimidine diphosphate + ADP  (cytosol)
   Genes: 1094479.3.2288_18.peg

4. thiamine-phosphate diphosphorylase, EC 2.5.1.3
   2-Methyl-4-amino-5-hydroxymethylpyrimidine diphosphate + 4-Methyl-5-(2-phosphoethyl)-thiazole + H+ -> Diphosphate + Thiamin monophosphate  (cytosol)
   Genes: ABNIH15_RS20360

5. thiamine-phosphate kinase, EC 2.7.4.16
   ATP + Thiamin monophosphate -> ADP + Thiamine diphosphate  (cytosol)
   Genes: ABNIH15_RS26215

6. Thiamine-phosphate diphosphorylase
   2-Methyl-4-amino-5-hydroxymethylpyrimidine diphosphate + 4-Methyl-5-[2-(phosphonooxy)ethyl]-1,3-thiazole-2-carboxylate + 2 H+ <-> CO2 + Diphosphate + Thiamin monophosphate  (cytosol)
   Genes: 1094479.3.104_5.peg

7. 4-amino-2-methyl-5-phosphomethylpyrimidine synthetase
   5-amino-1-(5-phospho-D-ribosyl)imidazole + H2O + NAD+ -> 4-Amino-2-methyl-5-phosphomethylpyrimidine + 2 Formate + 3 H+ + NADH  (cytosol)

8. 4-amino-2-methyl-5-phosphomethylpyrimidine synthetase
   5-amino-1-(5-phospho-D-ribosyl)imidazole + S-Adenosyl-L-methionine -> 4-Amino-2-methyl-5-phosphomethylpyrimidine + carbon monoxide + 5-Deoxyadenosine + Formate + 2 H+ + L-methionine  (cytosol)
   Genes: 1094479.3.1163_16.peg

9. Glycine oxidase, EC 1.4.3.19
   Glycine + O2 -> Hydrogen peroxide + Iminoglycine  (cytosol)
   Genes: 1094479.3.2699.peg

10. Thiazole synthase
   1-deoxy-D-xylulose 5-phosphate + Iminoglycine + Thiocarboxy-[ThiS protein] <-> 2-[(2R,5Z)-2-Carboxy-4-methylthiazol-5(2H)-ylidene]ethyl phosphate + 2 H2O + H+ + [ThiS protein]  (cytosol)
   Genes: 1094479.3.1030.peg

11. Glycine oxidase, EC 1.4.3.19, 1.4.3.3
   Glycine + H2O + O2 -> glyoxylate + Hydrogen peroxide + Ammonium  (cytosol)
   Genes: ABNIH15_RS33350

12. hydroxyethylthiazole kinase, EC 2.7.1.50
   4-Methyl-5-(2-hydroxyethyl)-thiazole + ATP -> 4-Methyl-5-(2-phosphoethyl)-thiazole + ADP + H+  (cytosol)
   Genes: ABNIH15_RS31505

13. thiazole phosphate synthesis
   ATP + L-cysteine + 1-deoxy-D-xylulose 5-phosphate + L-tyrosine -> 4-Hydroxy-benzyl alcohol + 4-Methyl-5-(2-phosphoethyl)-thiazole + L-alanine + AMP + CO2 + H2O + H+ + Diphosphate  (cytosol)
   Genes: unknown genes and ABNIH15_RS24985 and ABNIH15_RS26775 and ABNIH15_RS24990

Genes: ABNIH15_RS25680, 1094479.3.1163_16.peg, 1094479.3.1030.peg, 1094479.3.2699.peg, ABNIH15_RS33350, ABNIH15_RS31505, ABNIH15_RS31355, 1094479.3.2288_18.peg, ABNIH15_RS24985, ABNIH15_RS26775, ABNIH15_RS24990, ABNIH15_RS26215, ABNIH15_RS20360, 1094479.3.104_5.peg

Subsystem: Thiamine metabolism